AGORA 1.03 Lactobacillus hilgardii ATCC 8290: Transport, extracellular
Organism: Lactobacillus hilgardii ATCC 8290
137 reactions and 120 genes.

1. 1,3-propanediol transporter via diffusion (13PPDt)
   Propane-1,3-diol [extracellular space] ⇌ Propane-1,3-diol [cytosol]

2. Acetaldehyde Reversible Transport (ACALDt)
   acetaldehyde [extracellular space] ⇌ acetaldehyde [cytosol]

3. Acetate Reversible Transport via Proton Symport (ACt2r)
   acetate [extracellular space] + H+ [extracellular space] ⇌ acetate [cytosol] + H+ [cytosol]

4. 2-oxoglutarate reversible transport via symport (AKGt2r)
   2-Oxoglutarate [extracellular space] + H+ [extracellular space] ⇌ 2-Oxoglutarate [cytosol] + H+ [cytosol]
   Genes: 525327.3.peg.129

5. L-alanyl-L-aspartate transport via ABC system (ALAASPabc)
   L-alanyl-L-aspartate [extracellular space] + ATP [cytosol] + H2O [cytosol] → ADP [cytosol] + L-alanyl-L-aspartate [cytosol] + H+ [cytosol] + phosphate [cytosol]
   Genes: (525327.3.peg.1473 and 525327.3.peg.1474 and 525327.3.peg.1475 and 525327.3.peg.1477 and 525327.3.peg.1478 and 525327.3.peg.1479) or 525327.3.peg.1901 or 525327.3.peg.1966 or 525327.3.peg.277 or (525327.3.peg.586 and 525327.3.peg.587) or 525327.3.peg.609 or (525327.3.peg.617 and 525327.3.peg.618 and 525327.3.peg.619 and 525327.3.peg.621 and 525327.3.peg.622) or 525327.3.peg.681 or 525327.3.peg.977

6. L-alanyl-L-glutamine transport via ABC system (ALAGLNabc)
   L-alanyl-L-glutamine [extracellular space] + ATP [cytosol] + H2O [cytosol] → ADP [cytosol] + L-alanyl-L-glutamine [cytosol] + H+ [cytosol] + phosphate [cytosol]
   Genes: (525327.3.peg.1473 and 525327.3.peg.1474 and 525327.3.peg.1475 and 525327.3.peg.1477 and 525327.3.peg.1478 and 525327.3.peg.1479) or 525327.3.peg.1901 or 525327.3.peg.1966 or 525327.3.peg.277 or (525327.3.peg.586 and 525327.3.peg.587) or 525327.3.peg.609 or (525327.3.peg.617 and 525327.3.peg.618 and 525327.3.peg.619 and 525327.3.peg.621 and 525327.3.peg.622) or 525327.3.peg.681 or 525327.3.peg.977

7. L-alanyl-L-glutamate transport via ABC system (ALAGLUabc)
   L-alanyl-L-glutamate [extracellular space] + ATP [cytosol] + H2O [cytosol] → ADP [cytosol] + L-alanyl-L-glutamate [cytosol] + H+ [cytosol] + phosphate [cytosol]
   Genes: (525327.3.peg.1473 and 525327.3.peg.1474 and 525327.3.peg.1475 and 525327.3.peg.1477 and 525327.3.peg.1478 and 525327.3.peg.1479) or 525327.3.peg.1901 or 525327.3.peg.1966 or 525327.3.peg.277 or (525327.3.peg.586 and 525327.3.peg.587) or 525327.3.peg.609 or (525327.3.peg.617 and 525327.3.peg.618 and 525327.3.peg.619 and 525327.3.peg.621 and 525327.3.peg.622) or 525327.3.peg.681 or 525327.3.peg.977

8. L-alanylglycine transport via ABC system (ALAGLYabc)
   L-alanylglycine [extracellular space] + ATP [cytosol] + H2O [cytosol] → ADP [cytosol] + L-alanylglycine [cytosol] + H+ [cytosol] + phosphate [cytosol]
   Genes: (525327.3.peg.1473 and 525327.3.peg.1474 and 525327.3.peg.1475 and 525327.3.peg.1477 and 525327.3.peg.1478 and 525327.3.peg.1479) or 525327.3.peg.1901 or 525327.3.peg.1966 or 525327.3.peg.277 or (525327.3.peg.586 and 525327.3.peg.587) or 525327.3.peg.609 or (525327.3.peg.617 and 525327.3.peg.618 and 525327.3.peg.619 and 525327.3.peg.621 and 525327.3.peg.622) or 525327.3.peg.681 or 525327.3.peg.977

9. L-alanyl-L-histidine transport via ABC system (ALAHISabc)
   L-alanyl-L-histidine [extracellular space] + ATP [cytosol] + H2O [cytosol] → ADP [cytosol] + L-alanyl-L-histidine [cytosol] + H+ [cytosol] + phosphate [cytosol]
   Genes: (525327.3.peg.1473 and 525327.3.peg.1474 and 525327.3.peg.1475 and 525327.3.peg.1477 and 525327.3.peg.1478 and 525327.3.peg.1479) or 525327.3.peg.1901 or 525327.3.peg.1966 or 525327.3.peg.277 or (525327.3.peg.586 and 525327.3.peg.587) or 525327.3.peg.609 or (525327.3.peg.617 and 525327.3.peg.618 and 525327.3.peg.619 and 525327.3.peg.621 and 525327.3.peg.622) or 525327.3.peg.681 or 525327.3.peg.977

10. L-alanyl-L-leucine transport via ABC system (ALALEUabc)
   L-alanyl-L-leucine [extracellular space] + ATP [cytosol] + H2O [cytosol] → ADP [cytosol] + L-alanyl-L-leucine [cytosol] + H+ [cytosol] + phosphate [cytosol]
   Genes: (525327.3.peg.1473 and 525327.3.peg.1474 and 525327.3.peg.1475 and 525327.3.peg.1477 and 525327.3.peg.1478 and 525327.3.peg.1479) or 525327.3.peg.1901 or 525327.3.peg.1966 or 525327.3.peg.277 or (525327.3.peg.586 and 525327.3.peg.587) or 525327.3.peg.609 or (525327.3.peg.617 and 525327.3.peg.618 and 525327.3.peg.619 and 525327.3.peg.621 and 525327.3.peg.622) or 525327.3.peg.681 or 525327.3.peg.977

11. L-alanyl-L-threonine transport via ABC system (ALATHRabc)
   L-alanyl-L-threonine [extracellular space] + ATP [cytosol] + H2O [cytosol] → ADP [cytosol] + L-alanyl-L-threonine [cytosol] + H+ [cytosol] + phosphate [cytosol]
   Genes: (525327.3.peg.1473 and 525327.3.peg.1474 and 525327.3.peg.1475 and 525327.3.peg.1477 and 525327.3.peg.1478 and 525327.3.peg.1479) or 525327.3.peg.1901 or 525327.3.peg.1966 or 525327.3.peg.277 or (525327.3.peg.586 and 525327.3.peg.587) or 525327.3.peg.609 or (525327.3.peg.617 and 525327.3.peg.618 and 525327.3.peg.619 and 525327.3.peg.621 and 525327.3.peg.622) or 525327.3.peg.681 or 525327.3.peg.977

12. L-Alanine Reversible Transport via Proton Symport (ALAt2r)
   L-alanine [extracellular space] + H+ [extracellular space] ⇌ L-alanine [cytosol] + H+ [cytosol]

13. Allatoin transport in via proton symport (ALLTNt2r)
   Allantoin [extracellular space] + H+ [extracellular space] ⇌ Allantoin [cytosol] + H+ [cytosol]
   Genes: 525327.3.peg.356 or 525327.3.peg.91

14. L-arabinose transport via proton symport (ARBt2r)
   L-arabinose [extracellular space] + H+ [extracellular space] ⇌ L-arabinose [cytosol] + H+ [cytosol]
   Genes: 525327.3.peg.133 and 525327.3.peg.134 and 525327.3.peg.136

15. arsenobetaine transport in via ABC system (ARSENBabc)
   Arsenobetaine [extracellular space] + ATP [cytosol] + H2O [cytosol] → ADP [cytosol] + Arsenobetaine [cytosol] + H+ [cytosol] + phosphate [cytosol]
   Genes: 525327.3.peg.1603 and 525327.3.peg.1604 and 525327.3.peg.1605

16. L-asparagine reversible transport via proton symport (ASNt2r)
   L-asparagine [extracellular space] + H+ [extracellular space] ⇌ L-asparagine [cytosol] + H+ [cytosol]

17. L-aspartate reversible transport via proton symport (ASPt2r)
   L-aspartate(1-) [extracellular space] + H+ [extracellular space] ⇌ L-aspartate(1-) [cytosol] + H+ [cytosol]

18. Biotin transport via ABC system (BTNabc)
   ATP [cytosol] + Biotin [extracellular space] + H2O [cytosol] → ADP [cytosol] + Biotin [cytosol] + H+ [cytosol] + phosphate [cytosol]
   Genes: 525327.3.peg.1625

19. butanesulfonate transport via ABC system (BUTSO3abc)
   ATP [cytosol] + butanesulfonate [extracellular space] + H2O [cytosol] → ADP [cytosol] + butanesulfonate [cytosol] + H+ [cytosol] + phosphate [cytosol]
   Genes: 525327.3.peg.162

20. calcium transport via ABC system (CA2abc), EC 3.6.3, 3.6.3.8
   ATP [cytosol] + calcium(2+) [extracellular space] + H2O [cytosol] → ADP [cytosol] + calcium(2+) [cytosol] + H+ [cytosol] + phosphate [cytosol]

21. cadmium transport out via ABC system (CD2abc1), EC 3.6.3.3, 3.6.3.46
   ATP [cytosol] + Cadmium [cytosol] + H2O [cytosol] → ADP [cytosol] + Cadmium [extracellular space] + H+ [cytosol] + phosphate [cytosol]
   Genes: 525327.3.peg.2230 or 525327.3.peg.822

22. cadmium transport out via antiport, reversible (CD2t6r)
   Cadmium [cytosol] + H+ [extracellular space] + potassium [extracellular space] ⇌ Cadmium [extracellular space] + H+ [cytosol] + potassium [cytosol]
   Genes: 525327.3.peg.1533

23. potassium transport via uniport reversible (facilitated diffusion) (Kt1r)
   potassium [extracellular space] ⇌ potassium [cytosol]
   Genes: 525327.3.peg.1225

24. potassium proton antiporter irreversible (Kt3)
   H+ [extracellular space] + potassium [cytosol] → H+ [cytosol] + potassium [extracellular space]
   Genes: 525327.3.peg.1807 and 525327.3.peg.1808

25. Zinc transport out via antiport (ZN2t4)
   H+ [extracellular space] + potassium [extracellular space] + Zinc [cytosol] ⇌ H+ [cytosol] + potassium [cytosol] + Zinc [extracellular space]
   Genes: 525327.3.peg.1533

26. zinc transport via ABC system (ZNabc), EC 3.6.3.5
   ATP [cytosol] + H2O [cytosol] + Zinc [extracellular space] → ADP [cytosol] + H+ [cytosol] + phosphate [cytosol] + Zinc [cytosol]
   Genes: 525327.3.peg.208 and 525327.3.peg.2192 and 525327.3.peg.2193

27. L-cysteinylglycine transport via ABC system (CGLYabc)
   ATP [cytosol] + L-cysteinylglycine [extracellular space] + H2O [cytosol] → ADP [cytosol] + L-cysteinylglycine [cytosol] + H+ [cytosol] + phosphate [cytosol]
   Genes: (525327.3.peg.1473 and 525327.3.peg.1474 and 525327.3.peg.1475 and 525327.3.peg.1477 and 525327.3.peg.1478 and 525327.3.peg.1479) or 525327.3.peg.1901 or 525327.3.peg.1966 or 525327.3.peg.277 or (525327.3.peg.586 and 525327.3.peg.587) or 525327.3.peg.609 or (525327.3.peg.617 and 525327.3.peg.618 and 525327.3.peg.619 and 525327.3.peg.621 and 525327.3.peg.622) or 525327.3.peg.681 or 525327.3.peg.977

28. CO2 Transporter via Diffusion (CO2t)
   CO2 [extracellular space] ⇌ CO2 [cytosol]

29. cytosine transport in via proton symport (CSNt2)
   cytosine [extracellular space] + H+ [extracellular space] → cytosine [cytosol] + H+ [cytosol]
   Genes: 525327.3.peg.356 or 525327.3.peg.91

30. Crotono-betaine ABC transport (CTBTabc)
   ATP [cytosol] + crotonobetaine [extracellular space] + H2O [cytosol] → ADP [cytosol] + crotonobetaine [cytosol] + H+ [cytosol] + phosphate [cytosol]
   Genes: 525327.3.peg.1603 and 525327.3.peg.1604 and 525327.3.peg.1605

31. L-cysteine reversible transport via proton symport (CYSt2r)
   L-cysteine [extracellular space] + H+ [extracellular space] ⇌ L-cysteine [cytosol] + H+ [cytosol]

32. Cobalt transport via ABC system (Coabc)
   ATP [cytosol] + Co2+ [extracellular space] + H2O [cytosol] → ADP [cytosol] + Co2+ [cytosol] + H+ [cytosol] + phosphate [cytosol]

33. diacetyl transport out via proton antiport (DACTt3)
   Diacetyl [cytosol] + H+ [extracellular space] → Diacetyl [extracellular space] + H+ [cytosol]

34. D-Alanine Transport via Proton Symport (DALAt2r)
   D-alanine [extracellular space] + H+ [extracellular space] ⇌ D-alanine [cytosol] + H+ [cytosol]
   Genes: 525327.3.peg.1003 or 525327.3.peg.1003 or 525327.3.peg.1237 or 525327.3.peg.1237 or 525327.3.peg.152 or 525327.3.peg.152 or 525327.3.peg.1955 or 525327.3.peg.1955 or 525327.3.peg.409 or 525327.3.peg.409

35. Fatty acid (dodecanoate) transport via facilitated irreversible diffusion (DDCAt)
   laurate [extracellular space] ⇌ laurate [cytosol]

36. Dextrin uptake via ABC transporter (DEXTRINabc)
   ATP [cytosol] + Dextrin [extracellular space] + H2O [cytosol] → ADP [cytosol] + Dextrin [cytosol] + H+ [cytosol] + phosphate [cytosol]

37. Deoxyribose transport via ABC system (DRIBabc)
   ATP [cytosol] + 2-deoxy-D-ribose [extracellular space] + H2O [cytosol] → ADP [cytosol] + 2-deoxy-D-ribose [cytosol] + H+ [cytosol] + phosphate [cytosol]
   Genes: 525327.3.peg.256

38. d_Serine transport via proton symport (DSERt2r)
   H+ [extracellular space] + D-serine [extracellular space] ⇌ H+ [cytosol] + D-serine [cytosol]
   Genes: 525327.3.peg.1003 or 525327.3.peg.1237 or 525327.3.peg.152 or 525327.3.peg.1955 or 525327.3.peg.409

39. D-Lactate Transport via Proton Symport (D_LACt2)
   H+ [extracellular space] + (R)-lactate [extracellular space] ⇌ H+ [cytosol] + (R)-lactate [cytosol]

40. Ethanolamine transport in via proton symport (ETHAt2)
   etha [extracellular space] + H+ [extracellular space] → Ethanolamine [cytosol] + H+ [cytosol]

41. ethanesulfonate transport via ABC system (ETHSO3abc)
   ATP [cytosol] + ethanesulfonate [extracellular space] + H2O [cytosol] → ADP [cytosol] + ethanesulfonate [cytosol] + H+ [cytosol] + phosphate [cytosol]
   Genes: 525327.3.peg.162

42. Ethanol Reversible Transport (ETOHt)
   ethanol [extracellular space] ⇌ ethanol [cytosol]

43. iron (II) transport via ABC system (FE2abc)
   ATP [cytosol] + Fe2+ [extracellular space] + H2O [cytosol] → ADP [cytosol] + Fe2+ [cytosol] + H+ [cytosol] + phosphate [cytosol]
   Genes: 525327.3.peg.601

44. iron (III) transport via ABC system (FE3abc), EC 3.6.3.30
   ATP [cytosol] + Fe3+ [extracellular space] + H2O [cytosol] → ADP [cytosol] + Fe3+ [cytosol] + H+ [cytosol] + phosphate [cytosol]

45. formate transport via diffusion (FORt)
   Formate [extracellular space] ⇌ Formate [cytosol]

46. D-fructose transport in via proton symport reversible (FRUt2r)
   D-Fructose [extracellular space] + H+ [extracellular space] ⇌ D-Fructose [cytosol] + H+ [cytosol]

47. D-Galactose Transport via Proton Symport (GALt2_2)
   D-Galactose [extracellular space] + 2 H+ [extracellular space] ⇌ D-Galactose [cytosol] + 2 H+ [cytosol]
   Genes: (525327.3.peg.133 and 525327.3.peg.134 and 525327.3.peg.136) or 525327.3.peg.255

48. gbbtn[c] ABC transport (GBBTNabc)
   ATP [cytosol] + gamma-butyrobetaine [extracellular space] + H2O [cytosol] → ADP [cytosol] + gamma-butyrobetaine [cytosol] + H+ [cytosol] + phosphate [cytosol]
   Genes: 525327.3.peg.1603 and 525327.3.peg.1604 and 525327.3.peg.1605

49. D-gluconate transport via proton symport, reversible (GLCNt2r)
   D-gluconate [extracellular space] + H+ [extracellular space] ⇌ D-gluconate [cytosol] + H+ [cytosol]
   Genes: 525327.3.peg.1626

50. D-glucose transport in via proton symport (GLCt2)
   D-glucose [extracellular space] + H+ [extracellular space] → D-glucose [cytosol] + H+ [cytosol]
   Genes: 525327.3.peg.255

51. L-glutamine transport via ABC system (GLNabc), EC 3.6.3.21
   ATP [cytosol] + L-glutamine [extracellular space] + H2O [cytosol] → ADP [cytosol] + L-glutamine [cytosol] + H+ [cytosol] + phosphate [cytosol]
   Genes: 525327.3.peg.1467

52. L-glutamate transport via proton symport, reversible (GLUt2r)
   L-glutamate(1-) [extracellular space] + H+ [extracellular space] ⇌ L-glutamate(1-) [cytosol] + H+ [cytosol]
   Genes: 525327.3.peg.1366

53. Glycyl-L-asparagine transport via ABC system (GLYASNabc)
   ATP [cytosol] + Glycyl-L-asparagine [extracellular space] + H2O [cytosol] → ADP [cytosol] + Glycyl-L-asparagine [cytosol] + H+ [cytosol] + phosphate [cytosol]
   Genes: (525327.3.peg.1473 and 525327.3.peg.1474 and 525327.3.peg.1475 and 525327.3.peg.1477 and 525327.3.peg.1478 and 525327.3.peg.1479) or 525327.3.peg.1901 or 525327.3.peg.1966 or 525327.3.peg.277 or (525327.3.peg.586 and 525327.3.peg.587) or 525327.3.peg.609 or (525327.3.peg.617 and 525327.3.peg.618 and 525327.3.peg.619 and 525327.3.peg.621 and 525327.3.peg.622) or 525327.3.peg.681 or 525327.3.peg.977

54. Glycyl-L-aspartate transport via ABC system (GLYASPabc)
   ATP [cytosol] + Glycyl-L-aspartate [extracellular space] + H2O [cytosol] → ADP [cytosol] + Glycyl-L-aspartate [cytosol] + H+ [cytosol] + phosphate [cytosol]
   Genes: (525327.3.peg.1473 and 525327.3.peg.1474 and 525327.3.peg.1475 and 525327.3.peg.1477 and 525327.3.peg.1478 and 525327.3.peg.1479) or 525327.3.peg.1901 or 525327.3.peg.1966 or 525327.3.peg.277 or (525327.3.peg.586 and 525327.3.peg.587) or 525327.3.peg.609 or (525327.3.peg.617 and 525327.3.peg.618 and 525327.3.peg.619 and 525327.3.peg.621 and 525327.3.peg.622) or 525327.3.peg.681 or 525327.3.peg.977

55. Glycine betaine transport via ABC system (GLYBabc)
   ATP [cytosol] + glycine betaine [extracellular space] + H2O [cytosol] → ADP [cytosol] + glycine betaine [cytosol] + H+ [cytosol] + phosphate [cytosol]
   Genes: (525327.3.peg.1603 and 525327.3.peg.1604 and 525327.3.peg.1605) or 525327.3.peg.1949

56. sn-Glycerol 3-phosphate transport via ABC system (GLYC3Pabc), EC 3.6.3.20
   ATP [cytosol] + Glycerol 3-phosphate [extracellular space] + H2O [cytosol] → ADP [cytosol] + Glycerol 3-phosphate [cytosol] + H+ [cytosol] + phosphate [cytosol]
   Genes: 525327.3.peg.103 and 525327.3.peg.104 and 525327.3.peg.105

57. Gly-Cys ABC transporter (GLYCYSabc)
   ATP [cytosol] + Gly-Cys [extracellular space] + H2O [cytosol] → ADP [cytosol] + Gly-Cys [cytosol] + H+ [cytosol] + phosphate [cytosol]
   Genes: (525327.3.peg.1473 and 525327.3.peg.1474 and 525327.3.peg.1475 and 525327.3.peg.1477 and 525327.3.peg.1478 and 525327.3.peg.1479) or 525327.3.peg.1901 or 525327.3.peg.1966 or 525327.3.peg.277 or (525327.3.peg.586 and 525327.3.peg.587) or 525327.3.peg.609 or (525327.3.peg.617 and 525327.3.peg.618 and 525327.3.peg.619 and 525327.3.peg.621 and 525327.3.peg.622) or 525327.3.peg.681 or 525327.3.peg.977

58. Glycerol Transport via Channel (GLYCt)
   Glycerol [cytosol] ⇌ Glycerol [extracellular space]
   Genes: 525327.3.peg.1930

59. Glycyl-L-glutamine transport via ABC system (GLYGLNabc)
   ATP [cytosol] + Glycyl-L-glutamine [extracellular space] + H2O [cytosol] → ADP [cytosol] + Glycyl-L-glutamine [cytosol] + H+ [cytosol] + phosphate [cytosol]
   Genes: (525327.3.peg.1473 and 525327.3.peg.1474 and 525327.3.peg.1475 and 525327.3.peg.1477 and 525327.3.peg.1478 and 525327.3.peg.1479) or 525327.3.peg.1901 or 525327.3.peg.1966 or 525327.3.peg.277 or (525327.3.peg.586 and 525327.3.peg.587) or 525327.3.peg.609 or (525327.3.peg.617 and 525327.3.peg.618 and 525327.3.peg.619 and 525327.3.peg.621 and 525327.3.peg.622) or 525327.3.peg.681 or 525327.3.peg.977

60. Glycyl-L-glutamate transport via ABC system (GLYGLUabc)
   ATP [cytosol] + Glycyl-L-glutamate [extracellular space] + H2O [cytosol] → ADP [cytosol] + Glycyl-L-glutamate [cytosol] + H+ [cytosol] + phosphate [cytosol]
   Genes: (525327.3.peg.1473 and 525327.3.peg.1474 and 525327.3.peg.1475 and 525327.3.peg.1477 and 525327.3.peg.1478 and 525327.3.peg.1479) or 525327.3.peg.1901 or 525327.3.peg.1966 or 525327.3.peg.277 or (525327.3.peg.586 and 525327.3.peg.587) or 525327.3.peg.609 or (525327.3.peg.617 and 525327.3.peg.618 and 525327.3.peg.619 and 525327.3.peg.621 and 525327.3.peg.622) or 525327.3.peg.681 or 525327.3.peg.977

61. Transport of Glycylleucine by the Apical Pept1 Amino Acid Transporters (GLYLEUPEPT1tc)
   Glycylleucine [extracellular space] + H+ [extracellular space] → Glycylleucine [cytosol] + H+ [cytosol]
   Genes: (525327.3.peg.1473 and 525327.3.peg.1474 and 525327.3.peg.1475 and 525327.3.peg.1477 and 525327.3.peg.1478 and 525327.3.peg.1479) or 525327.3.peg.1901 or 525327.3.peg.1966 or 525327.3.peg.277 or (525327.3.peg.586 and 525327.3.peg.587) or 525327.3.peg.609 or (525327.3.peg.617 and 525327.3.peg.618 and 525327.3.peg.619 and 525327.3.peg.621 and 525327.3.peg.622) or 525327.3.peg.681 or 525327.3.peg.977

62. Glycyl-L-methionine transport via ABC system (GLYMETabc)
   ATP [cytosol] + Glycyl-L-methionine [extracellular space] + H2O [cytosol] → ADP [cytosol] + Glycyl-L-methionine [cytosol] + H+ [cytosol] + phosphate [cytosol]
   Genes: (525327.3.peg.1473 and 525327.3.peg.1474 and 525327.3.peg.1475 and 525327.3.peg.1477 and 525327.3.peg.1478 and 525327.3.peg.1479) or 525327.3.peg.1901 or 525327.3.peg.1966 or 525327.3.peg.277 or (525327.3.peg.586 and 525327.3.peg.587) or 525327.3.peg.609 or (525327.3.peg.617 and 525327.3.peg.618 and 525327.3.peg.619 and 525327.3.peg.621 and 525327.3.peg.622) or 525327.3.peg.681 or 525327.3.peg.977

63. Glycyl-L-phenylalanine transport via ABC system (GLYPHEabc)
   ATP [cytosol] + Glycylphenylalanine [extracellular space] + H2O [cytosol] → ADP [cytosol] + Glycylphenylalanine [cytosol] + H+ [cytosol] + phosphate [cytosol]
   Genes: (525327.3.peg.1473 and 525327.3.peg.1474 and 525327.3.peg.1475 and 525327.3.peg.1477 and 525327.3.peg.1478 and 525327.3.peg.1479) or 525327.3.peg.1901 or 525327.3.peg.1966 or 525327.3.peg.277 or (525327.3.peg.586 and 525327.3.peg.587) or 525327.3.peg.609 or (525327.3.peg.617 and 525327.3.peg.618 and 525327.3.peg.619 and 525327.3.peg.621 and 525327.3.peg.622) or 525327.3.peg.681 or 525327.3.peg.977

64. Glycyl-L-proline transport via ABC system (GLYPROabc)
   ATP [cytosol] + Glycylproline [extracellular space] + H2O [cytosol] → ADP [cytosol] + Glycylproline [cytosol] + H+ [cytosol] + phosphate [cytosol]
   Genes: (525327.3.peg.1473 and 525327.3.peg.1474 and 525327.3.peg.1475 and 525327.3.peg.1477 and 525327.3.peg.1478 and 525327.3.peg.1479) or 525327.3.peg.1901 or 525327.3.peg.1966 or 525327.3.peg.277 or (525327.3.peg.586 and 525327.3.peg.587) or 525327.3.peg.609 or (525327.3.peg.617 and 525327.3.peg.618 and 525327.3.peg.619 and 525327.3.peg.621 and 525327.3.peg.622) or 525327.3.peg.681 or 525327.3.peg.977

65. Glycyl-L-tyrosine transport via ABC system (GLYTYRabc)
   ATP [cytosol] + Glycyl-L-tyrosine [extracellular space] + H2O [cytosol] → ADP [cytosol] + Glycyl-L-tyrosine [cytosol] + H+ [cytosol] + phosphate [cytosol]
   Genes: (525327.3.peg.1473 and 525327.3.peg.1474 and 525327.3.peg.1475 and 525327.3.peg.1477 and 525327.3.peg.1478 and 525327.3.peg.1479) or 525327.3.peg.1901 or 525327.3.peg.1966 or 525327.3.peg.277 or (525327.3.peg.586 and 525327.3.peg.587) or 525327.3.peg.609 or (525327.3.peg.617 and 525327.3.peg.618 and 525327.3.peg.619 and 525327.3.peg.621 and 525327.3.peg.622) or 525327.3.peg.681 or 525327.3.peg.977

66. Glycine Reversible Transport via Proton Symport (GLYt2r)
   Glycine [extracellular space] + H+ [extracellular space] ⇌ Glycine [cytosol] + H+ [cytosol]
   Genes: 525327.3.peg.1003 or 525327.3.peg.1237 or 525327.3.peg.152 or 525327.3.peg.1955 or 525327.3.peg.409

67. H2O Transport via Diffusion (H2Ot)
   H2O [extracellular space] ⇌ H2O [cytosol]

68. hydrogen transport (H2td)
   Hydrogen [cytosol] ⇌ Hydrogen [extracellular space]

69. Fatty Acid Transport via Diffusion (HDCAtr)
   Hexadecanoate (n-C16:0) [extracellular space] ⇌ Hexadecanoate (n-C16:0) [cytosol]

70. hexanesulfonate transport via ABC system (HEXSabc)
   ATP [cytosol] + H2O [cytosol] + hexanesulfonate [extracellular space] → ADP [cytosol] + H+ [cytosol] + hexanesulfonate [cytosol] + phosphate [cytosol]
   Genes: 525327.3.peg.162

71. Mercury (Hg+2) ABC transporter (HG2abc)
   ATP [cytosol] + H2O [cytosol] + Hg2+ [cytosol] → ADP [cytosol] + H+ [cytosol] + Hg2+ [extracellular space] + phosphate [cytosol]
   Genes: 525327.3.peg.2230 or 525327.3.peg.822

72. L-histidine reversible transport via proton symport (HISt2r)
   H+ [extracellular space] + L-histidine [extracellular space] ⇌ H+ [cytosol] + L-histidine [cytosol]

73. Hypoxanthine Transport (HYXNt)
   Hypoxanthine [extracellular space] ⇌ Hypoxanthine [cytosol]
   Genes: 525327.3.peg.186

74. L-isoleucine transport via ABC system (ILEabc)
   ATP [cytosol] + H2O [cytosol] + L-isoleucine [extracellular space] → ADP [cytosol] + H+ [cytosol] + L-isoleucine [cytosol] + phosphate [cytosol]
   Genes: 525327.3.peg.342 and 525327.3.peg.343 and 525327.3.peg.344 and 525327.3.peg.345 and 525327.3.peg.346

75. L-isoleucine reversible transport via proton symport (ILEt2r)
   H+ [extracellular space] + L-isoleucine [extracellular space] ⇌ H+ [cytosol] + L-isoleucine [cytosol]
   Genes: (525327.3.peg.204 and 525327.3.peg.205) or 525327.3.peg.28

76. Indole-3-acetate transport in via proton symport reversible (IND3ACt2r)
   H+ [extracellular space] + indole-3-acetate [extracellular space] ⇌ H+ [cytosol] + indole-3-acetate [cytosol]

77. Transport of Inositol via Proton Symport (INSTt2r)
   H+ [extracellular space] + myo-inositol [extracellular space] ⇌ H+ [cytosol] + myo-inositol [cytosol]
   Genes: 525327.3.peg.2336

78. isethionate transport via ABC system (ISETACabc)
   ATP [cytosol] + H2O [cytosol] + Isethionic acid [extracellular space] → ADP [cytosol] + H+ [cytosol] + Isethionic acid [cytosol] + phosphate [cytosol]
   Genes: 525327.3.peg.162

79. L-cysteate transport via ABC system (LCYSTabc)
   L-cysteate(1-) [extracellular space] + ATP [cytosol] + H2O [cytosol] → L-cysteate(1-) [cytosol] + ADP [cytosol] + H+ [cytosol] + phosphate [cytosol]
   Genes: 525327.3.peg.162

80. L-leucine transport via ABC system (LEUabc)
   ATP [cytosol] + H2O [cytosol] + L-leucine [extracellular space] → ADP [cytosol] + H+ [cytosol] + L-leucine [cytosol] + phosphate [cytosol]
   Genes: 525327.3.peg.342 and 525327.3.peg.343 and 525327.3.peg.344 and 525327.3.peg.345 and 525327.3.peg.346

81. L-leucine reversible transport via proton symport (LEUt2r)
   H+ [extracellular space] + L-leucine [extracellular space] ⇌ H+ [cytosol] + L-leucine [cytosol]
   Genes: (525327.3.peg.204 and 525327.3.peg.205) or 525327.3.peg.28

82. L-lysine reversible transport via proton symport (LYSt2r)
   H+ [extracellular space] + L-lysinium(1+) [extracellular space] ⇌ H+ [cytosol] + L-lysinium(1+) [cytosol]
   Genes: 525327.3.peg.1542

83. L-Lactate Reversible Transport via Proton Symport (L_LACt2r)
   H+ [extracellular space] + (S)-lactate [extracellular space] ⇌ H+ [cytosol] + (S)-lactate [cytosol]

84. maltose transport via ABC system (MALTabc), EC 3.6.3.19
   ATP [cytosol] + H2O [cytosol] + Maltose [extracellular space] → ADP [cytosol] + H+ [cytosol] + Maltose [cytosol] + phosphate [cytosol]

85. mannotriose transport via ABC transporter (MANTRabc)
   ATP [cytosol] + H2O [cytosol] + mannotriose (beta-1,4) [extracellular space] → ADP [cytosol] + H+ [cytosol] + mannotriose (beta-1,4) [cytosol] + phosphate [cytosol]

86. D-mannose transport via PEP:Pyr PTS (MANpts)
   D-Mannose [extracellular space] + Phosphoenolpyruvate [cytosol] → D-Mannose 6-phosphate [cytosol] + pyruvate [cytosol]
   Genes: (525327.3.peg.1649 and 525327.3.peg.1650 and 525327.3.peg.2015 and 525327.3.peg.2016) or (525327.3.peg.1650 and 525327.3.peg.2015 and 525327.3.peg.2016 and 525327.3.peg.2017 and 525327.3.peg.686)

87. L-methionyl-L-alanine transport via ABC system (METALAabc)
   ATP [cytosol] + H2O [cytosol] + L-methionyl-L-alanine [extracellular space] → ADP [cytosol] + H+ [cytosol] + L-methionyl-L-alanine [cytosol] + phosphate [cytosol]
   Genes: (525327.3.peg.1473 and 525327.3.peg.1474 and 525327.3.peg.1475 and 525327.3.peg.1477 and 525327.3.peg.1478 and 525327.3.peg.1479) or 525327.3.peg.1901 or 525327.3.peg.1966 or 525327.3.peg.277 or (525327.3.peg.586 and 525327.3.peg.587) or 525327.3.peg.609 or (525327.3.peg.617 and 525327.3.peg.618 and 525327.3.peg.619 and 525327.3.peg.621 and 525327.3.peg.622) or 525327.3.peg.681 or 525327.3.peg.977

88. D-methionine transport via ABC system (METDabc)
   ATP [cytosol] + H2O [cytosol] + D-Methionine [extracellular space] → ADP [cytosol] + H+ [cytosol] + D-Methionine [cytosol] + phosphate [cytosol]
   Genes: (525327.3.peg.1164 and 525327.3.peg.1165) or (525327.3.peg.19 and 525327.3.peg.20)

89. L-methionine S-oxide transport via ABC system (METSOX1abc)
   ATP [cytosol] + H2O [cytosol] + L-Methionine Sulfoxide [extracellular space] → ADP [cytosol] + H+ [cytosol] + L-Methionine Sulfoxide [cytosol] + phosphate [cytosol]
   Genes: (525327.3.peg.1164 and 525327.3.peg.1165) or (525327.3.peg.19 and 525327.3.peg.20)

90. L-methionine-S-oxide reductase, reversible (METSOXR1r)
   L-Methionine Sulfoxide + Reduced thioredoxin ⇌ H2O + L-methionine + Oxidized thioredoxin  (cytosol)
   Genes: 525327.3.peg.840

91. L-methionine R-oxide transport via ABC system (METSOX2abc)
   ATP [cytosol] + H2O [cytosol] + L-methionine-R-sulfoxide [extracellular space] → ADP [cytosol] + H+ [cytosol] + L-methionine-R-sulfoxide [cytosol] + phosphate [cytosol]
   Genes: (525327.3.peg.1164 and 525327.3.peg.1165) or (525327.3.peg.19 and 525327.3.peg.20)

92. L-methionine transport via ABC system (METabc)
   ATP [cytosol] + H2O [cytosol] + L-methionine [extracellular space] → ADP [cytosol] + H+ [cytosol] + L-methionine [cytosol] + phosphate [cytosol]
   Genes: (525327.3.peg.1164 and 525327.3.peg.1165) or (525327.3.peg.19 and 525327.3.peg.20)

93. magnesium transport via ABC system (MG2abc), EC 3.6.3.2
   ATP [cytosol] + H2O [cytosol] + magnesium [extracellular space] → ADP [cytosol] + H+ [cytosol] + magnesium [cytosol] + phosphate [cytosol]

94. manganese transport in via proton symport (MNt2)
   H+ [extracellular space] + Mn2+ [extracellular space] → H+ [cytosol] + Mn2+ [cytosol]
   Genes: 525327.3.peg.122 or (525327.3.peg.1881 and 525327.3.peg.1883) or 525327.3.peg.373

95. MOPS transport via ABC system (MOPSabc)
   ATP [cytosol] + H2O [cytosol] + 3-(n-Morpholino)Propanesulfonic Acid [extracellular space] → ADP [cytosol] + H+ [cytosol] + 3-(n-Morpholino)Propanesulfonic Acid [cytosol] + phosphate [cytosol]
   Genes: 525327.3.peg.162

96. methanesulfonate transport via ABC system (periplasm) (MSO3abc)
   ATP [cytosol] + H2O [cytosol] + methanesulfonate [extracellular space] → ADP [cytosol] + H+ [cytosol] + methanesulfonate [cytosol] + phosphate [cytosol]
   Genes: 525327.3.peg.162

97. Nicotinic acid transport by proton symport reversible (NACt2r)
   H+ [cytosol] + Nicotinate [cytosol] ⇌ H+ [extracellular space] + Nicotinate [extracellular space]

98. Sodium Proton Antiporter (H:Na Is 1:1) (NAt3_1)
   H+ [extracellular space] + Sodium [cytosol] ⇌ H+ [cytosol] + Sodium [extracellular space]
   Genes: 525327.3.peg.1123 or 525327.3.peg.1123 or 525327.3.peg.1459 or 525327.3.peg.1459 or 525327.3.peg.538 or 525327.3.peg.538

99. Transport of Ammonium ion (NH4tb)
   Ammonium [extracellular space] ⇌ Ammonium [cytosol]
   Genes: 525327.3.peg.380

100. NMN transport via NMN glycohydrolase (NMNt7), EC 3.2.2.14
   H2O [cytosol] + NMN [extracellular space] → H+ [cytosol] + Nicotinamide [cytosol] + alpha-D-Ribose 5-phosphate [cytosol]

101. nitrate transport via ABC system (NO3abc)
   ATP [cytosol] + H2O [cytosol] + Nitrate [extracellular space] → ADP [cytosol] + H+ [cytosol] + Nitrate [cytosol] + phosphate [cytosol]
   Genes: 525327.3.peg.161 and 525327.3.peg.163

102. O2 Transport (Diffusion) (O2t)
   O2 [extracellular space] ⇌ O2 [cytosol]

103. Fatty Acid Transport via Diffusion (OCDCAtr)
   octadecanoate (n-C18:0) [extracellular space] ⇌ octadecanoate (n-C18:0) [cytosol]

104. Lead (Pb+2) ABC transporter (PBt)
   ATP [cytosol] + H2O [cytosol] + Lead [cytosol] → ADP [cytosol] + H+ [cytosol] + Lead [extracellular space] + phosphate [cytosol]
   Genes: 525327.3.peg.2230 or 525327.3.peg.822

105. L-phenylalanine reversible transport via proton symport (PHEt2r)
   H+ [extracellular space] + L-phenylalanine [extracellular space] ⇌ H+ [cytosol] + L-phenylalanine [cytosol]

106. phosphate transport via ABC system (PIabc), EC 3.6.3.27
   ATP [cytosol] + H2O [cytosol] + phosphate [extracellular space] → ADP [cytosol] + H+ [cytosol] + 2 phosphate [cytosol]
   Genes: (525327.3.peg.1059 and 525327.3.peg.1060 and 525327.3.peg.1061 and 525327.3.peg.1062 and 525327.3.peg.1063) or 525327.3.peg.1905 or (525327.3.peg.32 and 525327.3.peg.33 and 525327.3.peg.34 and 525327.3.peg.35 and 525327.3.peg.36)

107. Pantothenate sodium symporter (PNTOt4)
   Sodium [extracellular space] + (R)-Pantothenate [extracellular space] → Sodium [cytosol] + (R)-Pantothenate [cytosol]

108. L-proline transport via ABC system (PROabc)
   ATP [cytosol] + H2O [cytosol] + L-proline [extracellular space] → ADP [cytosol] + H+ [cytosol] + phosphate [cytosol] + L-proline [cytosol]
   Genes: 525327.3.peg.1949

109. Putrescine-ABC transport (PTRCabc), EC 3.6.3.31
   ATP [cytosol] + H2O [cytosol] + Putrescine [extracellular space] → ADP [cytosol] + H+ [cytosol] + phosphate [cytosol] + Putrescine [cytosol]
   Genes: (525327.3.peg.1420 and 525327.3.peg.1421 and 525327.3.peg.1422 and 525327.3.peg.1423) or (525327.3.peg.1420 and 525327.3.peg.1421 and 525327.3.peg.1422 and 525327.3.peg.475)

110. riboflavin transport in via proton symport reversible (RIBFLVt2r)
   H+ [extracellular space] + Riboflavin [extracellular space] ⇌ H+ [cytosol] + Riboflavin [cytosol]
   Genes: 525327.3.peg.1323

111. L-serine reversible transport via proton symport (SERt2r)
   H+ [extracellular space] + L-serine [extracellular space] ⇌ H+ [cytosol] + L-serine [cytosol]
   Genes: 525327.3.peg.1003 or 525327.3.peg.1237 or 525327.3.peg.152 or 525327.3.peg.1955 or 525327.3.peg.409

112. sulfate transport in via proton symport (SO4t2)
   H+ [extracellular space] + sulfate [extracellular space] ⇌ H+ [cytosol] + sulfate [cytosol]

113. spermidine transport via ABC system (SPMDabc), EC 3.6.3.31
   ATP [cytosol] + H2O [cytosol] + Spermidine [extracellular space] → ADP [cytosol] + H+ [cytosol] + phosphate [cytosol] + Spermidine [cytosol]
   Genes: (525327.3.peg.1420 and 525327.3.peg.1421 and 525327.3.peg.1422 and 525327.3.peg.1423) or (525327.3.peg.1420 and 525327.3.peg.1421 and 525327.3.peg.1422 and 525327.3.peg.475)

114. stachyose transport via ABC system (import) (STYSabc)
   ATP [cytosol] + H2O [cytosol] + Stachyose [extracellular space] → ADP [cytosol] + H+ [cytosol] + phosphate [cytosol] + Stachyose [cytosol]

115. succinate transport via proton symport (SUCCt2r)
   H+ [extracellular space] + Succinate [extracellular space] ⇌ H+ [cytosol] + Succinate [cytosol]

116. sucrose transport via PEP:Pyr PTS (SUCpts)
   Phosphoenolpyruvate [cytosol] + Sucrose [extracellular space] → pyruvate [cytosol] + Sucrose 6-phosphate [cytosol]
   Genes: (525327.3.peg.1108 and 525327.3.peg.1649 and 525327.3.peg.1650) or (525327.3.peg.1108 and 525327.3.peg.1650 and 525327.3.peg.686)

117. sulfoacetate transport via ABC system (SULFACabc)
   ATP [cytosol] + H2O [cytosol] + sulfoacetate [extracellular space] → ADP [cytosol] + H+ [cytosol] + phosphate [cytosol] + sulfoacetate [cytosol]
   Genes: 525327.3.peg.162

118. taurine transport via ABC system (TAURabc), EC 3.6.3.36
   ATP [cytosol] + H2O [cytosol] + Taurine [extracellular space] → ADP [cytosol] + H+ [cytosol] + phosphate [cytosol] + Taurine [cytosol]
   Genes: 525327.3.peg.161 and 525327.3.peg.162 and 525327.3.peg.163

119. thiamine transport via ABC system (THMabc)
   ATP [cytosol] + H2O [cytosol] + Thiamin [extracellular space] → ADP [cytosol] + H+ [cytosol] + phosphate [cytosol] + Thiamin [cytosol]
   Genes: 525327.3.peg.1427 and 525327.3.peg.1428

120. Thiamine Transport in via Proton Antiport (THMt3)
   H+ [cytosol] + Thiamin [extracellular space] ⇌ H+ [extracellular space] + Thiamin [cytosol]
   Genes: 525327.3.peg.356 or 525327.3.peg.91

121. L-threonine reversible transport via proton symport (THRt2r)
   H+ [extracellular space] + L-threonine [extracellular space] ⇌ H+ [cytosol] + L-threonine [cytosol]

122. Tetradecanoate (Transport) (TTDCAtr)
   tetradecanoate (n-C14:0) [extracellular space] ⇌ tetradecanoate (n-C14:0) [cytosol]

123. L-tyrosine reversible transport via proton symport (TYRt2r)
   H+ [extracellular space] + L-tyrosine [extracellular space] ⇌ H+ [cytosol] + L-tyrosine [cytosol]

124. uracil transport in via proton symport (URAt2)
   H+ [extracellular space] + uracil [extracellular space] → H+ [cytosol] + uracil [cytosol]
   Genes: 525327.3.peg.356 or 525327.3.peg.91

125. Urea Transport via Facilitate Diffusion (UREAt)
   Urea [extracellular space] ⇌ Urea [cytosol]

126. L-valine transport via ABC system (VALabc)
   ATP [cytosol] + H2O [cytosol] + L-valine [extracellular space] → ADP [cytosol] + H+ [cytosol] + phosphate [cytosol] + L-valine [cytosol]
   Genes: 525327.3.peg.342 and 525327.3.peg.343 and 525327.3.peg.344 and 525327.3.peg.345 and 525327.3.peg.346

127. L-valine reversible transport via proton symport (VALt2r)
   H+ [extracellular space] + L-valine [extracellular space] ⇌ H+ [cytosol] + L-valine [cytosol]
   Genes: (525327.3.peg.204 and 525327.3.peg.205) or 525327.3.peg.28

128. xanthine transport in via proton symport (XANt2)
   H+ [extracellular space] + Xanthine [extracellular space] → H+ [cytosol] + Xanthine [cytosol]
   Genes: 525327.3.peg.1878 or 525327.3.peg.503

129. D-xylose transport via ABC system (XYLabc)
   ATP [cytosol] + H2O [cytosol] + aldehydo-D-xylose [extracellular space] → ADP [cytosol] + H+ [cytosol] + phosphate [cytosol] + aldehydo-D-xylose [cytosol]

130. D-Xylose Reversible Transport (XYLt)
   aldehydo-D-xylose [extracellular space] ⇌ aldehydo-D-xylose [cytosol]
   Genes: (525327.3.peg.133 and 525327.3.peg.134 and 525327.3.peg.136) or 525327.3.peg.1446 or (525327.3.peg.1692 and 525327.3.peg.1693) or 525327.3.peg.1982 or 525327.3.peg.404 or 525327.3.peg.422

131. Major Facilitator (Mfs) Tcdb:2.A.18.6.3 (r1144)
   L-glutamate(1-) [extracellular space] + Sodium [extracellular space] → L-glutamate(1-) [cytosol] + Sodium [cytosol]
   Genes: 525327.3.peg.1366

132. Y+Lat2 Utilized Transport (r1667)
   L-argininium(1+) [extracellular space] + Ornithine [cytosol] ⇌ L-argininium(1+) [cytosol] + Ornithine [extracellular space]
   Genes: 525327.3.peg.1862 or 525327.3.peg.2352 or 525327.3.peg.321 or 525327.3.peg.511

133. Major Facilitator(MFS) TCDB:2.A.1.14.6 (r2137)
   Chloride [extracellular space] ⇌ Chloride [cytosol]
   Genes: 525327.3.peg.821

134. Copper transport via ABC system (Cuabc), EC 3.6.3.4
   ATP [cytosol] + Cu2+ [extracellular space] + H2O [cytosol] → ADP [cytosol] + Cu2+ [cytosol] + H+ [cytosol] + phosphate [cytosol]
   Genes: 525327.3.peg.2230 or 525327.3.peg.822

135. Copper export via ATPase (Cut1), EC 3.6.3, 3.6.3.4
   ATP [cytosol] + Cu2+ [cytosol] + H2O [cytosol] → ADP [cytosol] + Cu2+ [extracellular space] + H+ [cytosol] + phosphate [cytosol]
   Genes: 525327.3.peg.2230 or 525327.3.peg.822

136. D-ribose transport out via ABC system (RIBABCte)
   ATP [cytosol] + H2O [cytosol] + D-ribose [cytosol] → ADP [cytosol] + H+ [cytosol] + phosphate [cytosol] + D-ribose [extracellular space]
   Genes: 525327.3.peg.256

137. D-ribose transport via ABC system (RIBabc), EC 3.6.3.17
   ATP [cytosol] + H2O [cytosol] + D-ribose [extracellular space] → ADP [cytosol] + H+ [cytosol] + phosphate [cytosol] + D-ribose [cytosol]
   Genes: 525327.3.peg.256

Genes: 525327.3.peg.129, 525327.3.peg.1473, 525327.3.peg.1474, 525327.3.peg.1475, 525327.3.peg.1477, 525327.3.peg.1478, 525327.3.peg.1479, 525327.3.peg.1901, 525327.3.peg.1966, 525327.3.peg.277, 525327.3.peg.586, 525327.3.peg.587, 525327.3.peg.609, 525327.3.peg.617, 525327.3.peg.618, 525327.3.peg.619, 525327.3.peg.621, 525327.3.peg.622, 525327.3.peg.681, 525327.3.peg.977, 525327.3.peg.356, 525327.3.peg.91, 525327.3.peg.133, 525327.3.peg.134, 525327.3.peg.136, 525327.3.peg.1603, 525327.3.peg.1604, 525327.3.peg.1605, 525327.3.peg.1625, 525327.3.peg.162, 525327.3.peg.2230, 525327.3.peg.822, 525327.3.peg.1533, 525327.3.peg.1003, 525327.3.peg.1237, 525327.3.peg.152, 525327.3.peg.1955, 525327.3.peg.409, 525327.3.peg.256, 525327.3.peg.601, 525327.3.peg.255, 525327.3.peg.1626, 525327.3.peg.1467, 525327.3.peg.1366, 525327.3.peg.1949, 525327.3.peg.103, 525327.3.peg.104, 525327.3.peg.105, 525327.3.peg.1930, 525327.3.peg.186, 525327.3.peg.342, 525327.3.peg.343, 525327.3.peg.344, 525327.3.peg.345, 525327.3.peg.346, 525327.3.peg.204, 525327.3.peg.205, 525327.3.peg.28, 525327.3.peg.2336, 525327.3.peg.1225, 525327.3.peg.1807, 525327.3.peg.1808, 525327.3.peg.1542, 525327.3.peg.1649, 525327.3.peg.1650, 525327.3.peg.2015, 525327.3.peg.2016, 525327.3.peg.2017, 525327.3.peg.686, 525327.3.peg.1164, 525327.3.peg.1165, 525327.3.peg.19, 525327.3.peg.20, 525327.3.peg.840, 525327.3.peg.122, 525327.3.peg.1881, 525327.3.peg.1883, 525327.3.peg.373, 525327.3.peg.1123, 525327.3.peg.1459, 525327.3.peg.538, 525327.3.peg.380, 525327.3.peg.161, 525327.3.peg.163, 525327.3.peg.1059, 525327.3.peg.1060, 525327.3.peg.1061, 525327.3.peg.1062, 525327.3.peg.1063, 525327.3.peg.1905, 525327.3.peg.32, 525327.3.peg.33, 525327.3.peg.34, 525327.3.peg.35, 525327.3.peg.36, 525327.3.peg.1420, 525327.3.peg.1421, 525327.3.peg.1422, 525327.3.peg.1423, 525327.3.peg.475, 525327.3.peg.1323, 525327.3.peg.1108, 525327.3.peg.1427, 525327.3.peg.1428, 525327.3.peg.1878, 525327.3.peg.503, 525327.3.peg.1446, 525327.3.peg.1692, 525327.3.peg.1693, 525327.3.peg.1982, 525327.3.peg.404, 525327.3.peg.422, 525327.3.peg.208, 525327.3.peg.2192, 525327.3.peg.2193, 525327.3.peg.1862, 525327.3.peg.2352, 525327.3.peg.321, 525327.3.peg.511, 525327.3.peg.821